One subsystem of eciML1515-isozyme (HanhanXioyoge/ECOMAP), a genome-scale metabolic model of Escherichia coli str. K-12 substr. MG1655: 9 reactions and 10 genes.
The model file names no subsystems; reactions are grouped by the subsystem or pathway that their identifiers have in BiGG, VMH, KEGG or MetaCyc, so a group may be only a fragment of its pathway.

reaction | equation | compartment | EC | gene rule | PMID
3',5'-bisphosphate nucleotidase | H2O + Adenosine 3',5'-bisphosphate + 0.662183 prot_pool => AMP + Phosphate | cytosol | 3.1.3.7, 3.1.3.97 | cysQ | -
D-cysteine desulfhydrase | D-Cysteine + H2O + 0.0347499 prot_pool => Hydrogen sulfide + Ammonium + Pyruvate | cytosol | 4.4.1.15 | dcyD | -
Cysteine transaminase | 2-Oxoglutarate + L-Cysteine + 0.297825 prot_pool => L-Glutamate + Mercaptopyruvate | cytosol | 2.6.1.3, 2.6.1.1 | aspC | -
3-mercaptopyruvate sulfurtransferase | Hydrogen cyanide + Mercaptopyruvate + 0.0329188 prot_pool => H+ + Pyruvate + Thiocyanate | cytosol | 2.8.1.2 | sseA | -
Sulfate adenyltransferase | ATP + GTP + H2O + Sulfate + 0.677052 prot_pool => Adenosine 5'-phosphosulfate + GDP + Phosphate + Diphosphate | cytosol | 2.7.7.4 | cysD and cysN | -
Adenylyl-sulfate kinase | Adenosine 5'-phosphosulfate + ATP + 0.0227951 prot_pool => ADP + H+ + 3'-Phosphoadenylyl sulfate | cytosol | 2.7.1.25 | cysC | -
Sulfite reductase (NADPH2) | 5 H+ + 3 NADPH + Sulfite + 3.35962 prot_pool => 3 H2O + Hydrogen sulfide + 3 NADP+ | cytosol | 1.8.1.2 | cysJ and cysI | -
Serine O-acetyltransferase | Acetyl-CoA + L-Serine + 119.759 prot_pool => O-Acetyl-L-serine + CoA | cytosol | 2.3.1.30 | cysE | -
Serine O-acetyltransferase (reversible) | O-Acetyl-L-serine + CoA + 119.759 prot_pool => Acetyl-CoA + L-Serine | cytosol | 2.3.1.30 | cysE | -

Subsystem: Cysteine Metabolism